SRR9206015.asm1 (Gibbons-Lab/2021_microbiome_course_data): Mannan Metabolism
Organism: an organism or community that the file does not name
7 reactions and 1 gene.
The model file names no subsystems; reactions are grouped by the subsystem or pathway that their identifiers have in BiGG, VMH, KEGG or MetaCyc, so a group may be only a fragment of its pathway.

reaction | equation | compartment | EC | gene rule | PMID
GALMAN4: Hydrolysis of galactomannan | Galactomannan(n=4 repeat units mannose, alpha-1,4 man) + 3 H2O => D-Galactose + 3 D-Mannose | cytosol | - | k141_382_165 | -
GALMAN6: Hydrolysis of galactomannan | Galactomannan(n=6 repeat units mannose, alpha-1,4 man) + 5 H2O => 2 D-Galactose + 4 D-Mannose | cytosol | - | k141_382_165 | -
GLCMAN4: Hydrolysis of glucomannan | Glucomannan (n=4 repeat units, glc beta-1,4 man) + 3 H2O => D-Glucose + 3 D-Mannose | cytosol | - | k141_382_165 | -
GLCMAN6: Hydrolysis of glucomannan | Glucomannan (n=6 repeat units, glc beta-1,4 man) + 5 H2O => 2 D-Glucose + 4 D-Mannose | cytosol | - | k141_382_165 | -
MANA3: Mannase | H2O + Mannotetraose => D-Mannose + Mannotriose (beta-1,4) | cytosol | - | k141_382_165 | -
MANA2: Mannase | H2O + Mannotriose (beta-1,4) => D-Mannose + Mannobiose (beta-1,4) | cytosol | - | k141_382_165 | -
MANA1: Mannase | H2O + Mannobiose (beta-1,4) => 2 D-Mannose | cytosol | - | k141_382_165 | -